EMBL GEMs Enterococcus phoeniculicola ATCC BAA 412: Alternate Carbon Metabolism
Organism: Enterococcus phoeniculicola ATCC BAA 412
84 reactions and 89 genes.
The model file names no subsystems; reactions are grouped by the subsystem or pathway that their identifiers have in BiGG, VMH, KEGG or MetaCyc, so a group may be only a fragment of its pathway.

1. S-Propane-1,2-diol facilitated transport
   (S)-Propane-1,2-diol [extracellular space] <=> (S)-Propane-1,2-diol [cytosol]

2. Lacaldehyde reductase (S-propane-1,2-diol forming), EC 1.1.1.77
   H+ + L-Lactaldehyde + Nicotinamide adenine dinucleotide - reduced <=> (S)-Propane-1,2-diol + Nicotinamide adenine dinucleotide  (cytosol)
   Genes: WP_010767389.1

3. 5-dehydro-D-gluconate reductase, EC 1.1.1.69
   5-Dehydro-D-gluconate + H+ + Nicotinamide adenine dinucleotide phosphate - reduced <=> D-Gluconate + Nicotinamide adenine dinucleotide phosphate  (cytosol)
   Genes: WP_010768805.1

4. Gluconokinase, EC 2.7.1.12
   ATP + D-Gluconate => 6-Phospho-D-gluconate + ADP + H+  (cytosol)
   Genes: WP_010769558.1

5. Arbutin 6-phosphate glucohydrolase, EC 3.2.1.86
   Arbutin 6-phosphate + H2O => D-Glucose 6-phosphate + Hydroquinone  (cytosol)
   Genes: WP_010766734.1 or WP_010768832.1 or WP_010769307.1 or WP_010770140.1

6. Phosphoglucomutase, EC 5.4.2.5
   D-Glucose 1-phosphate <=> D-Glucose 6-phosphate  (cytosol)
   Genes: WP_010767462.1 or WP_010769551.1

7. Acetyl-CoA:acetoacetyl-CoA transferase, EC 2.8.3.8
   Acetoacetate + Acetyl-CoA => Acetoacetyl-CoA + Acetate  (cytosol)
   Genes: WP_010766842.1 and WP_010766843.1

8. N-acetylmuramate 6-phosphate hydrolase, EC 4.2.1.126
   N-acetylmuramate 6-phosphate + H2O => N-Acetyl-D-glucosamine 6-phosphate + D-Lactate  (cytosol)
   Genes: WP_010768117.1

9. N-acetylglucosamine-6-phosphate deacetylase, EC 3.5.1.25
   N-Acetyl-D-glucosamine 6-phosphate + H2O => Acetate + D-Glucosamine 6-phosphate  (cytosol)
   Genes: WP_010768553.1

10. Glucosamine-6-phosphate deaminase, EC 3.5.99.6
   D-Glucosamine 6-phosphate + H2O => D-Fructose 6-phosphate + Ammonium  (cytosol)
   Genes: WP_010769276.1 or WP_010769984.1

11. D-fructose 6-phosphate phosphatase
   D-Fructose 6-phosphate + H2O => D-Fructose + Phosphate  (cytosol)
   Genes: WP_010768085.1

12. Hexokinase (D-fructose:ATP), EC 2.7.1.4
   ATP + D-Fructose => ADP + D-Fructose 6-phosphate + H+  (cytosol)
   Genes: WP_010770182.1

13. Mannose-6-phosphate isomerase, EC 5.3.1.8
   D-Mannose 6-phosphate <=> D-Fructose 6-phosphate  (cytosol)
   Genes: WP_010769470.1 or WP_010769688.1

14. Xylose isomerase, EC 5.3.1.5
   D-Glucose <=> D-Fructose  (cytosol)
   Genes: WP_010768166.1

15. N-acetylmannosamine 6-phosphate epimerase, EC 5.1.3.9
   N-Acetyl-D-mannosamine 6-phosphate <=> N-Acetyl-D-glucosamine 6-phosphate  (cytosol)
   Genes: WP_010769243.1

16. Adenosine hydrolase, EC 3.2.2.8
   Adenosine + H2O => Adenine + D-Ribose  (cytosol)
   Genes: WP_071875920.1

17. Ribokinase, EC 2.7.1.15
   ATP + D-Ribose => ADP + H+ + Alpha-D-Ribose 5-phosphate  (cytosol)
   Genes: WP_010770006.1 or WP_010770084.1

18. Phosphopentomutase, EC 5.4.2, 5.4.2.2, 5.4.2.7
   Alpha-D-Ribose 1-phosphate <=> Alpha-D-Ribose 5-phosphate  (cytosol)
   Genes: WP_010767809.1 or WP_010767903.1

19. Ribose 5-phosphate phosphatase
   H2O + Alpha-D-Ribose 5-phosphate => Phosphate + D-Ribose  (cytosol)
   Genes: WP_010768085.1

20. Alcohol dehydrogenase (butanol), EC 1.1.1, 1.1.1.-
   Nicotinamide adenine dinucleotide + Butanol <=> Butanal + H+ + Nicotinamide adenine dinucleotide - reduced  (cytosol)
   Genes: WP_010767571.1

21. Allantoate amidohydrolase, EC 3.5.3.9
   Allantoate + 2 H+ + 2 H2O => CO2 + 2 Ammonium + (-)-Ureidoglycolate  (cytosol)
   Genes: WP_010769957.1

22. N-acetyl-D-mannosamine kinase, EC 2.7.1.60
   N-Acetyl-D-mannosamine + ATP => N-Acetyl-D-mannosamine 6-phosphate + ADP + H+  (cytosol)
   Genes: WP_010768165.1 or WP_010769137.1

23. L-fucose isomerase, EC 5.3.1.3
   D Arabinose <=> D-Ribulose  (cytosol)
   Genes: WP_010768023.1

24. L-arabinose isomerase, EC 5.3.1.4
   L-Arabinose <=> L-Ribulose  (cytosol)
   Genes: WP_010767060.1

25. L-ribulokinase (L-ribulose), EC 2.7.1.16
   ATP + L-Ribulose => ADP + H+ + L-Ribulose 5-phosphate  (cytosol)
   Genes: WP_010767058.1

26. L-ribulose-phosphate 4-epimerase, EC 5.1.3.4
   L-Ribulose 5-phosphate <=> D-Xylulose 5-phosphate  (cytosol)
   Genes: WP_010767059.1

27. Arginine deiminase, EC 3.5.3.6
   L-Arginine + H2O => L-Citrulline + Ammonium  (cytosol)
   Genes: WP_010766746.1 or WP_010766854.1

28. L-ascorbate 6-phosphate lactonase, EC 3.1.1.-
   L-ascorbate-6-phosphate + H2O => 3-keto-L-gulonate-6-phosphate + H+  (cytosol)
   Genes: WP_010769655.1

29. 3-keto-L-gulonate 6-phosphate decarboxylase, EC 4.1.1.85
   3-keto-L-gulonate-6-phosphate + H+ => CO2 + L-Xylulose 5-phosphate  (cytosol)
   Genes: WP_034684605.1

30. L-xylulose 5-phosphate 3-epimerase, EC 5.1.3.22
   L-Xylulose 5-phosphate => L-Ribulose 5-phosphate  (cytosol)
   Genes: WP_010767059.1 or WP_010769650.1

31. 6-phospho-beta-glucosidase
   H2O + 6pgg c => D-Glucose 6-phosphate + D-Glucose  (cytosol)
   Genes: WP_010766734.1 or WP_010769307.1

32. Acetyl-CoA:butyrate-CoA transferase, EC 2.8.3.8
   Acetyl-CoA + Butyrate (n-C4:0) => Acetate + Butanoyl-CoA  (cytosol)
   Genes: WP_010766842.1 and WP_010766843.1

33. Cytidine hydrolase, EC 3.2.2.8
   Cytidine + H2O => Cytosine + D-Ribose  (cytosol)
   Genes: WP_071875920.1

34. Deoxyribokinase, EC 2.7.1.15
   ATP + Deoxyribose => 2-Deoxy-D-ribose 5-phosphate + ADP + H+  (cytosol)
   Genes: WP_010770006.1 or WP_010770084.1

35. Deoxyribose-phosphate aldolase, EC 4.1.2.4
   2-Deoxy-D-ribose 5-phosphate => Acetaldehyde + Glyceraldehyde 3-phosphate  (cytosol)
   Genes: WP_010766785.1 or WP_010767897.1 or WP_010769693.1

36. Tagatose-bisphosphate aldolase, EC 4.1.2.40
   D-Tagatose 1,6-biphosphate <=> Dihydroxyacetone phosphate + Glyceraldehyde 3-phosphate  (cytosol)
   Genes: WP_010769995.1 or (WP_010767115.1 and WP_010769284.1)

37. Glycerol-3-phosphate dehydrogenase (NADP), EC 1.1.1.94
   Glycerol 3-phosphate + Nicotinamide adenine dinucleotide phosphate <=> Dihydroxyacetone phosphate + H+ + Nicotinamide adenine dinucleotide phosphate - reduced  (cytosol)
   Genes: WP_010769135.1

38. Phosphopentomutase 2 (deoxyribose), EC 5.4.2.7
   2-Deoxy-D-ribose 1-phosphate <=> 2-Deoxy-D-ribose 5-phosphate  (cytosol)
   Genes: WP_010767903.1

39. Fructose-1-phosphate kinase, EC 2.7.1.56
   ATP + D-Fructose 1-phosphate => ADP + D-Fructose 1,6-bisphosphate + H+  (cytosol)
   Genes: WP_010767474.1 or WP_010769998.1

40. A-galactosidase (melibiose), EC 3.2.1.22
   H2O + Melibiose => D-Galactose + D-Glucose  (cytosol)
   Genes: WP_010768152.1 or WP_034685004.1 or WP_081628328.1

41. Galactokinase, EC 2.7.1.6
   ATP + D-Galactose <=> ADP + Alpha-D-Galactose 1-phosphate + H+  (cytosol)
   Genes: WP_010767297.1

42. UDPglucose--hexose-1-phosphate uridylyltransferase, EC 2.7.7.12
   Alpha-D-Galactose 1-phosphate + UDPglucose <=> D-Glucose 1-phosphate + UDPgalactose  (cytosol)

43. UDPglucose 4-epimerase, EC 5.1.3.2
   UDPglucose <=> UDPgalactose  (cytosol)
   Genes: WP_010767298.1

44. Galactitol-1-phosphate dehydrogenase, EC 1.1.1.251, 1.1.1.
   Galactitol 1-phosphate + Nicotinamide adenine dinucleotide <=> H+ + Nicotinamide adenine dinucleotide - reduced + D-Tagatose 6-phosphate  (cytosol)

45. Phosphofructokinase, EC 2.7.1.56
   ATP + D-Tagatose 6-phosphate => ADP + H+ + D-Tagatose 1,6-biphosphate  (cytosol)
   Genes: WP_010768851.1

46. Glucuronate isomerase (D-glucuronate), EC 5.3.1.12
   D-Glucuronate <=> D-Fructuronate  (cytosol)
   Genes: WP_010770164.1

47. Mannonate oxidoreductase, EC 1.1.1.57
   D-Mannonate + Nicotinamide adenine dinucleotide <=> D-Fructuronate + H+ + Nicotinamide adenine dinucleotide - reduced  (cytosol)
   Genes: WP_010770166.1

48. Glucuronate isomerase (D-galacturonate), EC 5.3.1.12
   D-Galacturonate <=> D-Tagaturonate  (cytosol)
   Genes: WP_010770164.1

49. 3-hydroxyadipyl-CoA dehydrogenase (NAD+), EC 1.1.1.35
   (3S)-3-Hydroxyadipyl-CoA + Nicotinamide adenine dinucleotide <=> H+ + Nicotinamide adenine dinucleotide - reduced + 3-Oxoadipyl-CoA  (cytosol)

50. Acetyl-CoA:hexanoate-CoA transferase, EC 2.8.3.8
   Acetyl-CoA + Hexanoate (n-C6:0) => Acetate + Hexanoyl-CoA (n-C6:0CoA)  (cytosol)
   Genes: WP_010766842.1 and WP_010766843.1

51. Ketoinositol reductase
   Myo-Inositol + Nicotinamide adenine dinucleotide phosphate <=> H+ + Nicotinamide adenine dinucleotide phosphate - reduced + 2-Inosose  (cytosol)
   Genes: WP_010768944.1 or WP_010769624.1

52. B-galactosidase, EC 3.2.1.23
   H2O + Lactose => D-Galactose + D-Glucose  (cytosol)
   Genes: WP_010768164.1 or WP_010768933.1 or WP_010769101.1

53. B-galactosidase, EC 3.2.1.23
   H2O + Lactose => D-Galactose + D-Glucose  (periplasm)
   Genes: WP_010768933.1

54. Lactaldehyde dehydrogenase, EC 1.2.1.22
   H2O + L-Lactaldehyde + Nicotinamide adenine dinucleotide => 2 H+ + L-Lactate + Nicotinamide adenine dinucleotide - reduced  (cytosol)
   Genes: WP_010767571.1

55. Methylisocitrate lyase, EC 4.1.3.30
   Methylisocitrate <=> Pyruvate + Succinate  (cytosol)

56. Maltodextrin glucosidase (maltoheptaose), EC 3.2.1.20
   H2O + Maltoheptaose => D-Glucose + Maltohexaose  (cytosol)
   Genes: WP_010767500.1 or WP_010768152.1 or WP_010768567.1

57. Maltodextrin glucosidase (maltohexaose), EC 3.2.1.20
   H2O + Maltohexaose => D-Glucose + Maltopentaose  (cytosol)
   Genes: WP_010767500.1 or WP_010768152.1 or WP_010768567.1

58. Maltodextrin glucosidase (maltopentaose), EC 3.2.1.74
   H2O + Maltopentaose => D-Glucose + Maltotetraose  (cytosol)
   Genes: WP_010767500.1 or WP_010768152.1 or WP_010768567.1

59. Maltodextrin glucosidase (maltotetraose)
   H2O + Maltotetraose => D-Glucose + Maltotriose  (cytosol)
   Genes: WP_010767500.1 or WP_010768152.1 or WP_010768567.1

60. Maltodextrin glucosidase (maltotriose), EC 3.2.1.20
   H2O + Maltotriose => D-Glucose + Maltose  (cytosol)
   Genes: WP_010767500.1 or WP_010768152.1 or WP_010768567.1

61. D-mannonate hydrolyase, EC 4.2.1.8
   D-Mannonate => 2-Dehydro-3-deoxy-D-gluconate + H2O  (cytosol)
   Genes: WP_010770165.1

62. 2-dehydro-3-deoxygluconokinase, EC 2.7.1.45
   2-Dehydro-3-deoxy-D-gluconate + ATP => 2-Dehydro-3-deoxy-D-gluconate 6-phosphate + ADP + H+  (cytosol)
   Genes: WP_010768807.1

63. 2-Oxobutanoate formate lyase, EC 2.3.1.54
   2-Oxobutanoate + Coenzyme A => Formate + Propanoyl-CoA  (cytosol)
   Genes: WP_010768585.1 or (WP_010768584.1 and WP_010768585.1) or (WP_010769763.1 and WP_010769764.1)

64. 2-methylcitrate synthase, EC 2.3.3.5
   H2O + Oxaloacetate + Propanoyl-CoA => 2-Methylcitrate + Coenzyme A + H+  (cytosol)
   Genes: WP_010767924.1

65. Phosphate acetyltransferase, EC 2.3.1.8
   Phosphate + Propanoyl-CoA => Coenzyme A + Propanoyl phosphate  (cytosol)
   Genes: WP_010769312.1

66. Propionate kinase, EC 2.7.2.15
   ADP + Propanoyl phosphate <=> ATP + Propionate (n-C3:0)  (cytosol)
   Genes: WP_010770131.1

67. Acetate-CoA ligase (ADP-forming), EC 6.2.1.13
   ATP + Coenzyme A + Propionate (n-C3:0) => ADP + Phosphate + Propanoyl-CoA  (cytosol)

68. Phosphoglycolate phosphatase, EC 3.1.3.18
   2-Phosphoglycolate + H2O => Glycolate + Phosphate  (cytosol)
   Genes: WP_010766961.1 or WP_010766986.1 or WP_010767508.1 or WP_010769283.1 or WP_034685353.1

69. Glycolate oxidase
   Glycolate + Ubiquinone-8 => Glyoxylate + Ubiquinol-8  (cytosol)

70. Phosphomannomutase, EC 5.4.2.8
   D-Mannose 1-phosphate <=> D-Mannose 6-phosphate  (cytosol)
   Genes: WP_010769116.1

71. Mannose 6-phosphate phosphatase
   H2O + D-Mannose 6-phosphate => D-Mannose + Phosphate  (cytosol)
   Genes: WP_010768085.1 or WP_010768428.1

72. Hexokinase (D-mannose:ATP), EC 2.7.1.7
   ATP + D-Mannose => ADP + H+ + D-Mannose 6-phosphate  (cytosol)

73. Sucrose hydrolyzing enzyme, EC 3.2.1.48
   H2O + Sucrose => D-Fructose + D-Glucose  (cytosol)
   Genes: WP_010767500.1

74. L(+)-tartrate dehydratase, EC 4.2.1.32
   L-tartrate => H2O + Oxaloacetate  (cytosol)
   Genes: WP_010770050.1 and WP_010770051.1

75. Trehalose-6-phosphate hydrolase, EC 3.2.1.93
   H2O + Alpha,alpha'-Trehalose 6-phosphate => D-Glucose 6-phosphate + D-Glucose  (cytosol)
   Genes: WP_010767500.1 or WP_010767818.1

76. Tartronate semialdehyde reductase, EC 1.1.1.60
   2-Hydroxy-3-oxopropanoate + H+ + Nicotinamide adenine dinucleotide - reduced <=> (R)-Glycerate + Nicotinamide adenine dinucleotide  (cytosol)
   Genes: WP_010767841.1

77. Uridine hydrolase, EC 3.2.2.3
   H2O + Uridine => D-Ribose + Uracil  (cytosol)
   Genes: WP_071875920.1

78. 4-methyl-2-oxopentaoate dehydrogenase (ferredoxin)
   4-Methyl-2-oxopentanoate + Coenzyme A + Ferredoxin (oxidized form 4:2) <=> CO2 + H+ + Isovaleryl-CoA + Ferredoxin (reduced form 4:2)  (cytosol)

79. 3-methyl-2-oxopentanoate dehydrogenase (ferredoxin)
   (S)-3-Methyl-2-oxopentanoate + Coenzyme A + Ferredoxin (oxidized form 4:2) <=> CO2 + H+ + 2-Methylbutanoyl-CoA + Ferredoxin (reduced form 4:2)  (cytosol)

80. Xylose isomerase, EC 5.3.1.5
   D-Xylose <=> D-Xylulose  (cytosol)
   Genes: WP_010768166.1

81. Xylulokinase, EC 2.7.1.17
   ATP + D-Xylulose => ADP + H+ + D-Xylulose 5-phosphate  (cytosol)
   Genes: WP_010768167.1

82. Glycerol-3-phosphatase, EC 3.1.3.21
   Glycerol 3-phosphate + H2O => Glycerol + Phosphate  (cytosol)
   Genes: WP_010768085.1

83. Glycerol dehydrogenase, EC 1.1.1.6
   Glycerol + Nicotinamide adenine dinucleotide => Dihydroxyacetone + H+ + Nicotinamide adenine dinucleotide - reduced  (cytosol)
   Genes: WP_010767447.1 or WP_010767529.1 or WP_010769344.1

84. Glycerol kinase, EC 2.7.1.30
   ATP + Glycerol => ADP + Glycerol 3-phosphate + H+  (cytosol)
   Genes: WP_010768191.1 or WP_010769441.1